Phosphatidylcholine Biosynthesis PC(18:3(6Z,9Z,12Z)/16:1(9Z)) (SMP0130998, PW132666)

Organism: Mus musculus
Category: Metabolite Pathway / Metabolic
Propagated by homology from PW015351

Summary:
Phosphatidylcholines (PC) are a class of phospholipids that incorporate a phosphocholine headgroup into a diacylglycerol backbone. They are the most abundant phospholipid in eukaryotic cell membranes and has both structural and signalling roles. In eukaryotes, there exist two phosphatidylcholine biosynthesis pathways: the Kennedy pathway and the methylation pathway. The Kennedy pathway begins with the direct phosphorylation of free choline into phosphocholine followed by conversion into CDP-choline and subsequently phosphatidylcholine. It is the major synthesis route in animals. The methylation pathway involves the 3 successive methylations of phosphatidylethanolamine to form phosphatidylcholine. The first reaction of the Kennedy pathway involves the cytosol-localized enzyme choline/ethanolamine kinase catalyzing the conversion of choline into phosphocholine. Second, choline-phosphate cytidylyltransferase, localized to the endoplasmic reticulum membrane, catalyzes the conversion of phosphocholine to CDP-choline. Last, choline/ethanolaminephosphotransferase catalyzes phosphatidylcholine biosynthesis from CDP-choline. It requires either magnesium or manganese ions as cofactors. A parallel Kennedy pathway forms phosphatidylethanolamine from ethanolamine - the only difference being a different enzyme, ethanolamine-phosphate cytidylyltransferase, catalyzing the second step. Phosphatidylethanolamine is also synthesized from phosphatidylserine in the mitochondrial membrane by phosphatidylserine decarboxylase. Phosphatidylethanolamine funnels into the methylation pathway in which phosphatidylethanolamine N-methyltransferase (PEMT) then catalyzes three sequential N-methylation steps to convert phosphatidylethanolamine to phosphatidylcholine. PEMT uses S-adenosyl-L-methionine as a methyl donor.

Reactions among these elements:
1. Ethanolamine + Adenosine triphosphate => O-Phosphoethanolamine + Adenosine diphosphate + Hydrogen Ion; catalysed by Choline/ethanolamine kinase (Chka)
2. Cytidine triphosphate + O-Phosphoethanolamine => Pyrophosphate + CDP-ethanolamine; catalysed by Ethanolamine-phosphate cytidylyltransferase (Pcyt2)
3. CDP-ethanolamine + DG(18:3(6Z,9Z,12Z)/16:1(9Z)/0:0) => Cytidine monophosphate + PE(18:3(6Z,9Z,12Z)/16:1(9Z)); catalysed by Choline/ethanolaminephosphotransferase
4. S-Adenosylmethionine + PE(18:3(6Z,9Z,12Z)/16:1(9Z)) => S-Adenosylhomocysteine + PE-NMe(18:3(6Z,9Z,12Z)/16:1(9Z)); catalysed by Phosphatidylethanolamine N-methyltransferase
5. PE-NMe(18:3(6Z,9Z,12Z)/16:1(9Z)) + S-Adenosylmethionine => PE-NMe2(18:3(6Z,9Z,12Z)/16:1(9Z)) + S-Adenosylhomocysteine; catalysed by Phosphatidylethanolamine N-methyltransferase
6. S-Adenosylmethionine + PE-NMe2(18:3(6Z,9Z,12Z)/16:1(9Z)) => S-Adenosylhomocysteine + PC(18:3(6Z,9Z,12Z)/16:1(9Z)); catalysed by Phosphatidylethanolamine N-methyltransferase
7. Choline + Adenosine triphosphate => Phosphorylcholine + Adenosine diphosphate; catalysed by Choline/ethanolamine kinase (Chka)
8. Phosphorylcholine + Cytidine triphosphate + Hydrogen Ion => CDP-Choline + Pyrophosphate; catalysed by Choline-phosphate cytidylyltransferase (Pcyt1a)
9. CDP-Choline + DG(18:3(6Z,9Z,12Z)/16:1(9Z)/0:0) => Cytidine monophosphate + Hydrogen Ion + PC(18:3(6Z,9Z,12Z)/16:1(9Z)); catalysed by Choline/ethanolaminephosphotransferase
10. PS(18:3(6Z,9Z,12Z)/16:1(9Z)) => PE(18:3(6Z,9Z,12Z)/16:1(9Z)) + Carbon dioxide; catalysed by Phosphatidylserine decarboxylase

Proteins:
Ethanolamine-phosphate cytidylyltransferase (Pcyt2, Q922E4); Phosphatidylethanolamine N-methyltransferase (Pemt, Q61907); Phosphatidylethanolamine N-methyltransferase (Pemt, Q8R0I1); Choline-phosphate cytidylyltransferase; Choline/ethanolamine kinase; Choline/EthanolaminePhosphoTransferase

Genes in the diagram:
Chka, Cept1

Metabolites:
Adenosine diphosphate; Adenosine triphosphate; Carbon dioxide; CDP-Choline; CDP-ethanolamine; Choline; Cytidine monophosphate; Cytidine triphosphate; DG(18:3(6Z,9Z,12Z)/16:1(9Z)/0:0); Ethanolamine; Hydrogen Ion; O-Phosphoethanolamine; PC(18:3(6Z,9Z,12Z)/16:1(9Z)); PE(18:3(6Z,9Z,12Z)/16:1(9Z)); PE-NMe(18:3(6Z,9Z,12Z)/16:1(9Z)); PE-NMe2(18:3(6Z,9Z,12Z)/16:1(9Z)); Phosphorylcholine; PS(18:3(6Z,9Z,12Z)/16:1(9Z)); Pyrophosphate; S-Adenosylhomocysteine; S-Adenosylmethionine

References:
PMID 8307580, PMID 7918629, PMID 9148929, PMID 15489334, PMID 21183079, PMID 9714798, PMID 10706593, PMID 19468303